Pathway: Pyrimidine metabolism - Paenibacillus sp. 32O-W
KEGG pathway pow00240
Organism: Paenibacillus sp. 32O-W (Prokaryotes > Bacteria > Bacilli > Paenibacillus)
Genes are placed on KEGG's reference pathway by orthology. The organism may not use every step.
Class: Metabolism > Nucleotide metabolism

## Pyrimidine deoxyribonucleotide biosynthesis, UDP => dTTP (module M00938, complete in this genome)
1) UDP => dUDP. dUDP + Thioredoxin disulfide + H2O <=> Thioredoxin + UDP (R02018, EC 1.17.4.1). Catalysed by ribonucleoside-diphosphate reductase alpha chain: IJ21_27830, IJ21_30990; ribonucleoside-diphosphate reductase beta chain: IJ21_27820.
2) dUDP <=> dUTP. ATP + dUDP <=> ADP + dUTP (R02331, EC 2.7.4.6). Catalysed by nucleoside-diphosphate kinase: IJ21_23710, IJ21_41640.
3) dUTP => dUMP. dUTP + H2O <=> dUMP + Diphosphate (R02100, EC 3.6.1.23). Catalysed by dUTP diphosphatase: IJ21_22050.
4) dUMP => dTMP. dUMP + 5,10-Methylenetetrahydrofolate <=> Dihydrofolate + dTMP (R02101, EC 2.1.1.45). Catalysed by thymidylate synthase: IJ21_25830. Alternatively: 5,10-Methylenetetrahydrofolate + dUMP + NADPH + H+ <=> Tetrahydrofolate + dTMP + NADP+ (R06613, EC 2.1.1.148). Catalysed by thymidylate synthase (FAD): IJ21_38640.
5) dTMP => dTDP. ATP + dTMP <=> ADP + dTDP (R02094, EC 2.7.4.9). Catalysed by dTMP kinase: IJ21_03380.
6) dTDP <=> dTTP. ATP + dTDP <=> ADP + dTTP (R02093, EC 2.7.4.6). Catalysed by nucleoside-diphosphate kinase: IJ21_23710, IJ21_41640.

## Pyrimidine ribonucleotide biosynthesis, UMP => UDP/UTP,CDP/CTP (module M00052, complete in this genome)
1) UMP <=> UDP. ATP + UMP <=> ADP + UDP (R00158, EC 2.7.4.22). Catalysed by uridylate kinase: IJ21_21830.
2) UDP <=> UTP. ATP + UDP <=> ADP + UTP (R00156, EC 2.7.4.6). Catalysed by nucleoside-diphosphate kinase: IJ21_23710, IJ21_41640.
3) UTP => CTP. ATP + UTP + Ammonia <=> ADP + Orthophosphate + CTP (R00571, EC 6.3.4.2). Catalysed by CTP synthase: IJ21_02110. Alternatively: ATP + UTP + L-Glutamine + H2O <=> ADP + Orthophosphate + CTP + L-Glutamate (R00573, EC 6.3.4.2). Catalysed by CTP synthase: IJ21_02110.
4) CTP <=> CDP. ATP + CDP <=> ADP + CTP (R00570, EC 2.7.4.6). Catalysed by nucleoside-diphosphate kinase: IJ21_23710, IJ21_41640.

## Deoxyribonucleotide biosynthesis, ADP/GDP/CDP/UDP => dATP/dGTP/dCTP/dUTP (module M00053, complete in this genome)
1) ADP => dADP. dADP + Thioredoxin disulfide + H2O <=> Thioredoxin + ADP (R02017, EC 1.17.4.1). Catalysed by ribonucleoside-diphosphate reductase alpha chain: IJ21_27830, IJ21_30990; ribonucleoside-diphosphate reductase beta chain: IJ21_27820.
2) dADP => dATP. ATP + dADP <=> ADP + dATP (R01137, EC 2.7.4.6). Catalysed by nucleoside-diphosphate kinase: IJ21_23710, IJ21_41640.
3) New starting compound: GDP => dGDP. dGDP + Thioredoxin disulfide + H2O <=> GDP + Thioredoxin (R02019, EC 1.17.4.1). Catalysed by ribonucleoside-diphosphate reductase alpha chain: IJ21_27830, IJ21_30990; ribonucleoside-diphosphate reductase beta chain: IJ21_27820.
4) dGDP => dGTP. ATP + dGDP <=> ADP + dGTP (R01857, EC 2.7.4.6). Catalysed by nucleoside-diphosphate kinase: IJ21_23710, IJ21_41640.
5) New starting compound: CDP => dCDP. dCDP + Thioredoxin disulfide + H2O <=> Thioredoxin + CDP (R02024, EC 1.17.4.1). Catalysed by ribonucleoside-diphosphate reductase alpha chain: IJ21_27830, IJ21_30990; ribonucleoside-diphosphate reductase beta chain: IJ21_27820.
6) dCDP <=> dCTP. ATP + dCDP <=> ADP + dCTP (R02326, EC 2.7.4.6). Catalysed by nucleoside-diphosphate kinase: IJ21_23710, IJ21_41640.
7) New starting compound: UDP => dUDP. Reaction R02018 (IJ21_27830, IJ21_30990, IJ21_27820), as in step 1 of module M00938.
8) dUDP <=> dUTP. Reaction R02331 (IJ21_23710, IJ21_41640), as in step 2 of module M00938.

## De novo pyrimidine biosynthesis, glutamine (+ PRPP) => UMP (module M00051, partly present)
1) L-Glutamine => Carbamoyl phosphate. 2 ATP + L-Glutamine + HCO3- + H2O <=> 2 ADP + Orthophosphate + L-Glutamate + Carbamoyl phosphate (R00575, EC 6.3.5.5). Catalysed by carbamoyl-phosphate synthase large subunit: IJ21_19790; carbamoyl-phosphate synthase small subunit: IJ21_19780.
2) Carbamoyl phosphate => N-Carbamoyl-L-aspartate. Carbamoyl phosphate + L-Aspartate <=> Orthophosphate + N-Carbamoyl-L-aspartate (R01397, EC 2.1.3.2). Catalysed by aspartate carbamoyltransferase catalytic subunit: IJ21_19760.
3) N-Carbamoyl-L-aspartate <=> (S)-Dihydroorotate. (S)-Dihydroorotate + H2O <=> N-Carbamoyl-L-aspartate (R01993, EC 3.5.2.3). Catalysed by dihydroorotase: IJ21_19770.
4) (S)-Dihydroorotate <=> Orotate. (S)-Dihydroorotate + Quinone <=> Orotate + Hydroquinone (R01868, EC 1.3.5.2). Catalysed by dihydroorotate dehydrogenase: IJ21_35640.
5) Orotate + 5-Phospho-alpha-D-ribose 1-diphosphate <=> Orotidine 5'-phosphate. Orotidine 5'-phosphate + Diphosphate <=> Orotate + 5-Phospho-alpha-D-ribose 1-diphosphate (R01870, EC 2.4.2.10). Catalysed by orotate phosphoribosyltransferase: IJ21_19810.
6) Orotidine 5'-phosphate => UMP. Orotidine 5'-phosphate <=> UMP + CO2 (R00965, EC 4.1.1.23). Catalysed by orotidine-5'-phosphate decarboxylase: IJ21_19800.

## Further reactions
- 3-Ureidopropionate => beta-Alanine. 3-Ureidopropionate + H2O <=> beta-Alanine + CO2 + Ammonia (R00905, EC 3.5.1.6). Catalysed by beta-ureidopropionase / N-carbamoyl-L-amino-acid hydrolase: IJ21_32070.
- (R)-3-Ureidoisobutyrate => (R)-3-Amino-2-methylpropanoate. (R)-3-Ureidoisobutyrate + H2O <=> (R)-3-Amino-2-methylpropanoate + CO2 + Ammonia (R04666, EC 3.5.1.6). Catalysed by beta-ureidopropionase / N-carbamoyl-L-amino-acid hydrolase: IJ21_32070.
- Uracil => UMP. UMP + Diphosphate <=> Uracil + 5-Phospho-alpha-D-ribose 1-diphosphate (R00966, EC 2.4.2.9). Catalysed by uracil phosphoribosyltransferase: IJ21_05950; pyrimidine operon attenuation protein / uracil phosphoribosyltransferase: IJ21_19750.
- Uridine <=> Uracil. Uridine + Orthophosphate <=> Uracil + alpha-D-Ribose 1-phosphate (R01876, EC 2.4.2.2, 2.4.2.3). Catalysed by pyrimidine-nucleoside phosphorylase: IJ21_08830; uridine phosphorylase: IJ21_14480; purine/pyrimidine-nucleoside phosphorylase: IJ21_41280.
- dUMP => dUDP. ATP + dUMP <=> ADP + dUDP (R02098, EC 2.7.4.9). Catalysed by dTMP kinase: IJ21_03380.
- dUMP => Deoxyuridine. dUMP + H2O <=> Deoxyuridine + Orthophosphate (R02102, EC 3.1.3.89). Catalysed by 5'-deoxynucleotidase: IJ21_38440.
- Deoxyuridine <=> Uracil. Deoxyuridine + Orthophosphate <=> Uracil + 2-Deoxy-D-ribose 1-phosphate (R02484, EC 2.4.2.2, 2.4.2.3). Catalysed by pyrimidine-nucleoside phosphorylase: IJ21_08830; uridine phosphorylase: IJ21_14480.
- dTMP => Thymidine. dTMP + H2O <=> Thymidine + Orthophosphate (R01569, EC 3.1.3.89). Catalysed by 5'-deoxynucleotidase: IJ21_38440.
- Thymidine <=> Thymine + 2-Deoxy-D-ribose 1-phosphate. Thymidine + Orthophosphate <=> Thymine + 2-Deoxy-D-ribose 1-phosphate (R01570, EC 2.4.2.2). Catalysed by pyrimidine-nucleoside phosphorylase: IJ21_08830; purine/pyrimidine-nucleoside phosphorylase: IJ21_41280.
- dTTP => dTMP. dTTP + H2O <=> dTMP + Diphosphate (R11323, EC 3.6.1.-). Catalysed by nucleoside triphosphate pyrophosphatase: IJ21_15820.
- UTP => UMP. UTP + H2O <=> UMP + Diphosphate (R00662, EC 3.6.1.-). Catalysed by nucleoside triphosphate pyrophosphatase: IJ21_15820.
- CTP => CMP. CTP + H2O <=> CMP + Diphosphate (R00515, EC 3.6.1.-). Catalysed by nucleoside triphosphate pyrophosphatase: IJ21_15820.
- Cytosine => Uracil. Cytosine + H2O <=> Uracil + Ammonia (R00974, EC 3.5.4.1). Catalysed by cytosine/creatinine deaminase: IJ21_43050.
- Cytosine <=> Cytidine. Cytidine + Orthophosphate <=> Cytosine + alpha-D-Ribose 1-phosphate (R02296, EC 2.4.2.2). Catalysed by pyrimidine-nucleoside phosphorylase: IJ21_08830; purine/pyrimidine-nucleoside phosphorylase: IJ21_41280.
- CMP <=> CDP. ATP + CMP <=> ADP + CDP (R00512, EC 2.7.4.25). Catalysed by CMP/dCMP kinase: IJ21_23470.
- dCMP => dUMP. dCMP + H2O <=> dUMP + Ammonia (R01663, EC 3.5.4.12). Catalysed by dCMP deaminase: IJ21_18570.
- dCMP => Deoxycytidine. dCMP + H2O <=> Deoxycytidine + Orthophosphate (R01664, EC 3.1.3.89). Catalysed by 5'-deoxynucleotidase: IJ21_38440.
- dCMP <=> dCDP. ATP + dCMP <=> ADP + dCDP (R01665, EC 2.7.4.25). Catalysed by CMP/dCMP kinase: IJ21_23470.
- 2'-Deoxy-5-hydroxymethylcytidine-5'-diphosphate => 2'-Deoxy-5-hydroxymethylcytidine-5'-triphosphate. 2'-Deoxy-5-hydroxymethylcytidine-5'-diphosphate + ATP <=> 2'-Deoxy-5-hydroxymethylcytidine-5'-triphosphate + ADP (R00139, EC 2.7.4.6). Catalysed by nucleoside-diphosphate kinase: IJ21_23710, IJ21_41640.
- Deoxycytidine => Deoxyuridine. Deoxycytidine + H2O <=> Deoxyuridine + Ammonia (R02485, EC 3.5.4.5). Catalysed by cytidine deaminase: IJ21_08800.
- Cytidine => Uridine. Cytidine + H2O <=> Uridine + Ammonia (R01878, EC 3.5.4.5). Catalysed by cytidine deaminase: IJ21_08800.
- 5-Methylcytosine => Thymine. 5-Methylcytosine + H2O <=> Thymine + Ammonia (R01411, EC 3.5.4.1). Catalysed by cytosine/creatinine deaminase: IJ21_43050.
- 2',3'-Cyclic UMP => 3'-UMP. 2',3'-Cyclic UMP + H2O <=> 3'-UMP (R03538, EC 3.1.4.16). Catalysed by 2',3'-cyclic-nucleotide 2'-phosphodiesterase: IJ21_22290.
- 2',3'-Cyclic CMP => 3'-CMP. 2',3'-Cyclic CMP + H2O <=> 3'-CMP (R03929, EC 3.1.4.16). Catalysed by 2',3'-cyclic-nucleotide 2'-phosphodiesterase: IJ21_22290.

## Modules complete in this genome
- Pyrimidine ribonucleotide biosynthesis, UMP => UDP/UTP,CDP/CTP (M00052)
- Deoxyribonucleotide biosynthesis, ADP/GDP/CDP/UDP => dATP/dGTP/dCTP/dUTP (M00053)
- Pyrimidine deoxyribonucleotide biosynthesis, UDP => dTTP (M00938)
